168 (SBRG/bigg_models): Alanine and Aspartate Metabolism
Organism: an organism or community that the file does not name
10 reactions and 13 genes.

reaction | equation | compartment | EC | gene rule | PMID
ALAR: Alanine racemase | L-Alanine <-> D-Alanine | cytosol | 5.1.1.1 | UTI89_C1376 or UTI89_C4626 | -
DAAD: D-Amino acid dehydrogenase | D-Alanine + FAD + H2O -> Ammonium + FADH2 + Pyruvate | cytosol | 1.4.99.1 | UTI89_C1375 | -
ALATA_L: L-alanine transaminase | 2-Oxoglutarate + L-Alanine <-> Pyruvate + L-Glutamate | cytosol | 2.6.1.2 | UTI89_C2572 or UTI89_C2711 | -
ASPTA: Aspartate transaminase | L-Aspartate + 2-Oxoglutarate <-> Oxaloacetate + L-Glutamate | cytosol | 2.6.1.1 | UTI89_C1000 | -
ASNNpp: L-asparaginase | H2O + L-Asparagine -> L-Aspartate + Ammonium | periplasm | 3.5.1.1, 3.5.1.38, 3.5.5.4 | UTI89_C3346 | -
VPAMT | 3-Methyl-2-oxobutanoate + L-Alanine -> L-Valine + Pyruvate | cytosol | - | UTI89_C4114 | -
ASNN: L-asparaginase | H2O + L-Asparagine -> Ammonium + L-Aspartate | cytosol | 3.5.1.1, 3.5.1.38, 3.5.5.4 | UTI89_C1963 or UTI89_C0831 | -
ASNS1: Asparagine synthase (glutamine-hydrolysing) | ATP + L-Aspartate + H2O + L-Glutamine -> H+ + AMP + L-Glutamate + Diphosphate + L-Asparagine | cytosol | 6.3.5.4 | UTI89_C0668 | -
ASNS2: Asparagine synthetase | Ammonium + L-Aspartate + ATP -> H+ + Diphosphate + L-Asparagine + AMP | cytosol | 6.3.1.1, 6.3.5.4 | UTI89_C4299 | -
ASPT: L-aspartase | L-Aspartate -> Ammonium + Fumarate | cytosol | 4.3.1.1 | UTI89_C4736 | -

Genes: UTI89_C1376, UTI89_C4626, UTI89_C2572, UTI89_C2711, UTI89_C1963, UTI89_C0831, UTI89_C3346, UTI89_C0668, UTI89_C4299, UTI89_C4736, UTI89_C1000, UTI89_C1375, UTI89_C4114